Fatty acid activation in Acetanaerobacterium elongatum CGMCC 1 5012
Subsystem of EMBL GEMs Acetanaerobacterium elongatum CGMCC 1 5012, a genome-scale metabolic model of Acetanaerobacterium elongatum CGMCC 1 5012. It holds 3 reactions and 1 gene.
The model file names no subsystems; reactions are grouped by the subsystem or pathway that their identifiers have in BiGG, VMH, KEGG or MetaCyc, so a group may be only a fragment of its pathway.

reaction | equation | compartment | EC | gene rule | PMID
Fatty acid  CoA ligase  hexadecanoate | ATP + CoA + Hexadecanoate (n-C16:0) -> AMP + Palmitoyl-CoA (n-C16:0CoA) + Diphosphate | cytosol | 6.2.1.3 | WP_092638304.1 | -
Fatty acid  CoA ligase  hexadecenoate | ATP + CoA + Hexadecenoate (n-C16:1) -> AMP + Hexadecenoyl-CoA (n-C16:1CoA) + Diphosphate | cytosol | - | WP_092638304.1 | -
Fatty acid  CoA ligase  octadecenoate | ATP + CoA + Octadecenoate (n-C18:1) -> AMP + Octadecenoyl-CoA (n-C18:1CoA) + Diphosphate | cytosol | - | WP_092638304.1 | -